One subsystem of HepG2 (SysBioChalmers/EnzymeConstrained_humanModels), a genome-scale metabolic model of an organism or community that the file does not name: 43 reactions and 19 genes (part 2 of 2).

22. HMR_0556
   0.0005 1-acylglycerol-3P-10,13,16,19-doco + 0.0005 1-acylglycerol-3P-10,13,16-docosa + 0.0005 1-acylglycerol-3P-10-heptade + 0.0005 1-acylglycerol-3P-11,14,17-eico + 0.0005 1-acylglycerol-3P-11,14-eicosa + 0.0005 1-acylglycerol-3P-11-docose + 0.0005 1-acylglycerol-3P-11-eico + 0.0005 1-acylglycerol-3P-12,15,18,21-tetra + 0.0005 1-acylglycerol-3P-13,16,19-doco + 0.0005 1-acylglycerol-3P-13,16-docosa + 0.0005 1-acylglycerol-3P-13-docose + 0.0005 1-acylglycerol-3P-13-eicose + 0.0005 1-acylglycerol-3P-13-octade + 0.0005 1-acylglycerol-3P-15-tetra + 0.0252 1-acylglycerol-3P-4,7,10,13,16,19-doco + 0.0039 1-acylglycerol-3P-4,7,10,13,16-docosa + 0.0109 1-acylglycerol-3P-5,8,11,14,17-eico + 0.0005 1-acylglycerol-3P-5,8,11-eico + 0.0005 1-acylglycerol-3P-5-tetrade + 0.0005 1-acylglycerol-3P-6,9,12,15,18,21-tetra + 0.0005 1-acylglycerol-3P-6,9,12,15,18-tetraco + 0.0026 1-acylglycerol-3P-6,9,12,15-octa + 0.0005 1-acylglycerol-3P-6,9-octa + 0.0056 1-acylglycerol-3P-7,10,13,16,19-docosa + 0.0011 1-acylglycerol-3P-7,10,13,16-docosa + 0.0105 1-acylglycerol-3P-7-hexade + 0.0005 1-acylglycerol-3P-7-octade + 0.0005 1-acylglycerol-3P-7-tetrade + 0.0178 1-acylglycerol-3P-8,11,14,17-eico + 0.0005 1-acylglycerol-3P-8,11-eico + 0.0005 1-acylglycerol-3P-9,12,15,18,21-tetra + 0.0005 1-acylglycerol-3P-9,12,15,18-tetraco + 0.0005 1-acylglycerol-3P-9-eicose + 0.0005 1-acylglycerol-3P-9-heptade + 0.0005 1-acylglycerol-3P-9-octade + 0.0005 1-acylglycerol-3P-9-tetrade + 0.0709 1-acylglycerol-3P-arach + 0.0271 1-acylglycerol-3P-cis-vac + 0.0228 1-acylglycerol-3P-dihomo-gamma + 0.0005 1-acylglycerol-3P-docosa + 0.0005 1-acylglycerol-3P-eico + 0.0036 1-acylglycerol-3P-gamma-lin + 0.0005 1-acylglycerol-3P-heneico + 0.0005 1-acylglycerol-3P-heptade + 0.0005 1-acylglycerol-3P-hexacosa + 0.0005 1-acylglycerol-3P-hexecose + 0.0005 1-acylglycerol-3P-laur + 0.2479 1-acylglycerol-3P-lin + 0.0047 1-acylglycerol-3P-linolen + 0.0054 1-acylglycerol-3P-myrist + 0.0005 1-acylglycerol-3P-nanode + 0.1143 1-acylglycerol-3P-ol + 0.2781 1-acylglycerol-3P-palm + 0.0005 1-acylglycerol-3P-palmn + 0.0005 1-acylglycerol-3P-pentade + 0.1271 1-acylglycerol-3P-stea + 0.0005 1-acylglycerol-3P-tetraco + 0.0005 1-acylglycerol-3P-trico + 0.0005 1-acylglycerol-3P-tridec → 1-acylglycerol-3P-LD-PC pool  (cytosol)

23. HMR_0557
   0.0005 1-acylglycerol-3P-10,13,16,19-doco + 0.0005 1-acylglycerol-3P-10,13,16-docosa + 0.0005 1-acylglycerol-3P-10-heptade + 0.0005 1-acylglycerol-3P-11,14,17-eico + 0.0005 1-acylglycerol-3P-11,14-eicosa + 0.0005 1-acylglycerol-3P-11-docose + 0.0005 1-acylglycerol-3P-11-eico + 0.0005 1-acylglycerol-3P-12,15,18,21-tetra + 0.0005 1-acylglycerol-3P-13,16,19-doco + 0.0005 1-acylglycerol-3P-13,16-docosa + 0.0005 1-acylglycerol-3P-13-docose + 0.0005 1-acylglycerol-3P-13-eicose + 0.0005 1-acylglycerol-3P-13-octade + 0.0005 1-acylglycerol-3P-15-tetra + 0.0459 1-acylglycerol-3P-4,7,10,13,16,19-doco + 0.0052 1-acylglycerol-3P-4,7,10,13,16-docosa + 0.0221 1-acylglycerol-3P-5,8,11,14,17-eico + 0.0005 1-acylglycerol-3P-5,8,11-eico + 0.0005 1-acylglycerol-3P-5-tetrade + 0.0005 1-acylglycerol-3P-6,9,12,15,18,21-tetra + 0.0005 1-acylglycerol-3P-6,9,12,15,18-tetraco + 0.0025 1-acylglycerol-3P-6,9,12,15-octa + 0.0005 1-acylglycerol-3P-6,9-octa + 0.0067 1-acylglycerol-3P-7,10,13,16,19-docosa + 0.0007 1-acylglycerol-3P-7,10,13,16-docosa + 0.0327 1-acylglycerol-3P-7-hexade + 0.0005 1-acylglycerol-3P-7-octade + 0.0005 1-acylglycerol-3P-7-tetrade + 0.0163 1-acylglycerol-3P-8,11,14,17-eico + 0.0005 1-acylglycerol-3P-8,11-eico + 0.0005 1-acylglycerol-3P-9,12,15,18,21-tetra + 0.0005 1-acylglycerol-3P-9,12,15,18-tetraco + 0.0005 1-acylglycerol-3P-9-eicose + 0.0005 1-acylglycerol-3P-9-heptade + 0.0005 1-acylglycerol-3P-9-octade + 0.0005 1-acylglycerol-3P-9-tetrade + 0.2125 1-acylglycerol-3P-arach + 0.0285 1-acylglycerol-3P-cis-vac + 0.0411 1-acylglycerol-3P-dihomo-gamma + 0.0005 1-acylglycerol-3P-docosa + 0.0005 1-acylglycerol-3P-eico + 0.0011 1-acylglycerol-3P-gamma-lin + 0.0005 1-acylglycerol-3P-heneico + 0.0005 1-acylglycerol-3P-heptade + 0.0005 1-acylglycerol-3P-hexacosa + 0.0005 1-acylglycerol-3P-hexecose + 0.0005 1-acylglycerol-3P-laur + 0.1312 1-acylglycerol-3P-lin + 0.0166 1-acylglycerol-3P-linolen + 0.0319 1-acylglycerol-3P-myrist + 0.0005 1-acylglycerol-3P-nanode + 0.0619 1-acylglycerol-3P-ol + 0.1243 1-acylglycerol-3P-palm + 0.0005 1-acylglycerol-3P-palmn + 0.0005 1-acylglycerol-3P-pentade + 0.1983 1-acylglycerol-3P-stea + 0.0005 1-acylglycerol-3P-tetraco + 0.0005 1-acylglycerol-3P-trico + 0.0005 1-acylglycerol-3P-tridec → 1-acylglycerol-3P-LD-PE pool  (cytosol)

24. HMR_0558
   0.0005 1-acylglycerol-3P-10,13,16,19-doco + 0.0005 1-acylglycerol-3P-10,13,16-docosa + 0.0005 1-acylglycerol-3P-10-heptade + 0.0005 1-acylglycerol-3P-11,14,17-eico + 0.0005 1-acylglycerol-3P-11,14-eicosa + 0.0005 1-acylglycerol-3P-11-docose + 0.0005 1-acylglycerol-3P-11-eico + 0.0005 1-acylglycerol-3P-12,15,18,21-tetra + 0.0005 1-acylglycerol-3P-13,16,19-doco + 0.0005 1-acylglycerol-3P-13,16-docosa + 0.0005 1-acylglycerol-3P-13-docose + 0.0005 1-acylglycerol-3P-13-eicose + 0.0005 1-acylglycerol-3P-13-octade + 0.0005 1-acylglycerol-3P-15-tetra + 0.0931 1-acylglycerol-3P-4,7,10,13,16,19-doco + 0.0055 1-acylglycerol-3P-4,7,10,13,16-docosa + 0.0286 1-acylglycerol-3P-5,8,11,14,17-eico + 0.0005 1-acylglycerol-3P-5,8,11-eico + 0.0005 1-acylglycerol-3P-5-tetrade + 0.0005 1-acylglycerol-3P-6,9,12,15,18,21-tetra + 0.0005 1-acylglycerol-3P-6,9,12,15,18-tetraco + 0.0025 1-acylglycerol-3P-6,9,12,15-octa + 0.0005 1-acylglycerol-3P-6,9-octa + 0.0329 1-acylglycerol-3P-7,10,13,16,19-docosa + 0.0043 1-acylglycerol-3P-7,10,13,16-docosa + 0.0058 1-acylglycerol-3P-7-hexade + 0.0005 1-acylglycerol-3P-7-octade + 0.0005 1-acylglycerol-3P-7-tetrade + 0.0174 1-acylglycerol-3P-8,11,14,17-eico + 0.0005 1-acylglycerol-3P-8,11-eico + 0.0005 1-acylglycerol-3P-9,12,15,18,21-tetra + 0.0005 1-acylglycerol-3P-9,12,15,18-tetraco + 0.0005 1-acylglycerol-3P-9-eicose + 0.0005 1-acylglycerol-3P-9-heptade + 0.0005 1-acylglycerol-3P-9-octade + 0.0005 1-acylglycerol-3P-9-tetrade + 0.2005 1-acylglycerol-3P-arach + 0.0131 1-acylglycerol-3P-cis-vac + 0.0089 1-acylglycerol-3P-dihomo-gamma + 0.0005 1-acylglycerol-3P-docosa + 0.0005 1-acylglycerol-3P-eico + 0.0011 1-acylglycerol-3P-gamma-lin + 0.0005 1-acylglycerol-3P-heneico + 0.0005 1-acylglycerol-3P-heptade + 0.0005 1-acylglycerol-3P-hexacosa + 0.0005 1-acylglycerol-3P-hexecose + 0.0005 1-acylglycerol-3P-laur + 0.0177 1-acylglycerol-3P-lin + 0.0035 1-acylglycerol-3P-linolen + 0.0055 1-acylglycerol-3P-myrist + 0.0005 1-acylglycerol-3P-nanode + 0.0323 1-acylglycerol-3P-ol + 0.0337 1-acylglycerol-3P-palm + 0.0005 1-acylglycerol-3P-palmn + 0.0005 1-acylglycerol-3P-pentade + 0.4731 1-acylglycerol-3P-stea + 0.0005 1-acylglycerol-3P-tetraco + 0.0005 1-acylglycerol-3P-trico + 0.0005 1-acylglycerol-3P-tridec → 1-acylglycerol-3P-LD-PS pool  (cytosol)

25. HMR_0559
   0.0005 1-acylglycerol-3P-10,13,16,19-doco + 0.0005 1-acylglycerol-3P-10,13,16-docosa + 0.0005 1-acylglycerol-3P-10-heptade + 0.0005 1-acylglycerol-3P-11,14,17-eico + 0.0005 1-acylglycerol-3P-11,14-eicosa + 0.0005 1-acylglycerol-3P-11-docose + 0.0005 1-acylglycerol-3P-11-eico + 0.0005 1-acylglycerol-3P-12,15,18,21-tetra + 0.0005 1-acylglycerol-3P-13,16,19-doco + 0.0005 1-acylglycerol-3P-13,16-docosa + 0.0005 1-acylglycerol-3P-13-docose + 0.0005 1-acylglycerol-3P-13-eicose + 0.0005 1-acylglycerol-3P-13-octade + 0.0005 1-acylglycerol-3P-15-tetra + 0.0269 1-acylglycerol-3P-4,7,10,13,16,19-doco + 0.0124 1-acylglycerol-3P-4,7,10,13,16-docosa + 0.0043 1-acylglycerol-3P-5,8,11,14,17-eico + 0.0005 1-acylglycerol-3P-5,8,11-eico + 0.0005 1-acylglycerol-3P-5-tetrade + 0.0005 1-acylglycerol-3P-6,9,12,15,18,21-tetra + 0.0005 1-acylglycerol-3P-6,9,12,15,18-tetraco + 0.0027 1-acylglycerol-3P-6,9,12,15-octa + 0.0005 1-acylglycerol-3P-6,9-octa + 0.0101 1-acylglycerol-3P-7,10,13,16,19-docosa + 0.0031 1-acylglycerol-3P-7,10,13,16-docosa + 0.0053 1-acylglycerol-3P-7-hexade + 0.0005 1-acylglycerol-3P-7-octade + 0.0005 1-acylglycerol-3P-7-tetrade + 0.0179 1-acylglycerol-3P-8,11,14,17-eico + 0.0005 1-acylglycerol-3P-8,11-eico + 0.0005 1-acylglycerol-3P-9,12,15,18,21-tetra + 0.0005 1-acylglycerol-3P-9,12,15,18-tetraco + 0.0005 1-acylglycerol-3P-9-eicose + 0.0005 1-acylglycerol-3P-9-heptade + 0.0005 1-acylglycerol-3P-9-octade + 0.0005 1-acylglycerol-3P-9-tetrade + 0.2118 1-acylglycerol-3P-arach + 0.0266 1-acylglycerol-3P-cis-vac + 0.0228 1-acylglycerol-3P-dihomo-gamma + 0.0005 1-acylglycerol-3P-docosa + 0.0005 1-acylglycerol-3P-eico + 0.0012 1-acylglycerol-3P-gamma-lin + 0.0005 1-acylglycerol-3P-heneico + 0.0005 1-acylglycerol-3P-heptade + 0.0005 1-acylglycerol-3P-hexacosa + 0.0005 1-acylglycerol-3P-hexecose + 0.0005 1-acylglycerol-3P-laur + 0.0678 1-acylglycerol-3P-lin + 0.0019 1-acylglycerol-3P-linolen + 0.0056 1-acylglycerol-3P-myrist + 0.0005 1-acylglycerol-3P-nanode + 0.136 1-acylglycerol-3P-ol + 0.0678 1-acylglycerol-3P-palm + 0.0005 1-acylglycerol-3P-palmn + 0.0005 1-acylglycerol-3P-pentade + 0.3553 1-acylglycerol-3P-stea + 0.0005 1-acylglycerol-3P-tetraco + 0.0005 1-acylglycerol-3P-trico + 0.0005 1-acylglycerol-3P-tridec → 1-acylglycerol-3P-LD-PI pool  (cytosol)

26. HMR_0560
   0.002 1-acylglycerol-3P-10,13,16,19-doco + 0.002 1-acylglycerol-3P-10,13,16-docosa + 0.002 1-acylglycerol-3P-10-heptade + 0.002 1-acylglycerol-3P-11,14,17-eico + 0.002 1-acylglycerol-3P-11,14-eicosa + 0.002 1-acylglycerol-3P-11-docose + 0.002 1-acylglycerol-3P-11-eico + 0.002 1-acylglycerol-3P-12,15,18,21-tetra + 0.002 1-acylglycerol-3P-13,16,19-doco + 0.002 1-acylglycerol-3P-13,16-docosa + 0.002 1-acylglycerol-3P-13-docose + 0.002 1-acylglycerol-3P-13-eicose + 0.002 1-acylglycerol-3P-13-octade + 0.002 1-acylglycerol-3P-15-tetra + 0.003 1-acylglycerol-3P-4,7,10,13,16,19-doco + 0.002 1-acylglycerol-3P-4,7,10,13,16-docosa + 0.0068 1-acylglycerol-3P-5,8,11,14,17-eico + 0.002 1-acylglycerol-3P-5,8,11-eico + 0.002 1-acylglycerol-3P-5-tetrade + 0.002 1-acylglycerol-3P-6,9,12,15,18,21-tetra + 0.002 1-acylglycerol-3P-6,9,12,15,18-tetraco + 0.002 1-acylglycerol-3P-6,9,12,15-octa + 0.002 1-acylglycerol-3P-6,9-octa + 0.002 1-acylglycerol-3P-7,10,13,16,19-docosa + 0.002 1-acylglycerol-3P-7,10,13,16-docosa + 0.0358 1-acylglycerol-3P-7-hexade + 0.002 1-acylglycerol-3P-7-octade + 0.002 1-acylglycerol-3P-7-tetrade + 0.002 1-acylglycerol-3P-8,11,14,17-eico + 0.002 1-acylglycerol-3P-8,11-eico + 0.002 1-acylglycerol-3P-9,12,15,18,21-tetra + 0.002 1-acylglycerol-3P-9,12,15,18-tetraco + 0.002 1-acylglycerol-3P-9-eicose + 0.002 1-acylglycerol-3P-9-heptade + 0.002 1-acylglycerol-3P-9-octade + 0.002 1-acylglycerol-3P-9-tetrade + 0.0136 1-acylglycerol-3P-arach + 0.0453 1-acylglycerol-3P-cis-vac + 0.002 1-acylglycerol-3P-dihomo-gamma + 0.002 1-acylglycerol-3P-docosa + 0.002 1-acylglycerol-3P-eico + 0.002 1-acylglycerol-3P-gamma-lin + 0.002 1-acylglycerol-3P-heneico + 0.002 1-acylglycerol-3P-heptade + 0.002 1-acylglycerol-3P-hexacosa + 0.002 1-acylglycerol-3P-hexecose + 0.002 1-acylglycerol-3P-laur + 0.025 1-acylglycerol-3P-lin + 0.0075 1-acylglycerol-3P-linolen + 0.011 1-acylglycerol-3P-myrist + 0.002 1-acylglycerol-3P-nanode + 0.061 1-acylglycerol-3P-ol + 0.557 1-acylglycerol-3P-palm + 0.002 1-acylglycerol-3P-palmn + 0.002 1-acylglycerol-3P-pentade + 0.138 1-acylglycerol-3P-stea + 0.002 1-acylglycerol-3P-tetraco + 0.002 1-acylglycerol-3P-trico + 0.002 1-acylglycerol-3P-tridec → 1-acylglycerol-3P-LD-SM pool  (cytosol)

27. HMR_0561
   0.0001 1-acylglycerol-3P-10,13,16,19-doco + 0.0001 1-acylglycerol-3P-10,13,16-docosa + 0.0001 1-acylglycerol-3P-10-heptade + 0.0001 1-acylglycerol-3P-11,14,17-eico + 0.0001 1-acylglycerol-3P-11,14-eicosa + 0.0001 1-acylglycerol-3P-11-docose + 0.0001 1-acylglycerol-3P-11-eico + 0.0001 1-acylglycerol-3P-12,15,18,21-tetra + 0.0001 1-acylglycerol-3P-13,16,19-doco + 0.0001 1-acylglycerol-3P-13,16-docosa + 0.0001 1-acylglycerol-3P-13-docose + 0.0001 1-acylglycerol-3P-13-eicose + 0.0001 1-acylglycerol-3P-13-octade + 0.0001 1-acylglycerol-3P-15-tetra + 0.0081 1-acylglycerol-3P-4,7,10,13,16,19-doco + 0.0016 1-acylglycerol-3P-4,7,10,13,16-docosa + 0.0003 1-acylglycerol-3P-5,8,11,14,17-eico + 0.0001 1-acylglycerol-3P-5,8,11-eico + 0.0001 1-acylglycerol-3P-5-tetrade + 0.0001 1-acylglycerol-3P-6,9,12,15,18,21-tetra + 0.0001 1-acylglycerol-3P-6,9,12,15,18-tetraco + 0.0025 1-acylglycerol-3P-6,9,12,15-octa + 0.0001 1-acylglycerol-3P-6,9-octa + 0.0018 1-acylglycerol-3P-7,10,13,16,19-docosa + 0.0032 1-acylglycerol-3P-7,10,13,16-docosa + 0.0229 1-acylglycerol-3P-7-hexade + 0.0001 1-acylglycerol-3P-7-octade + 0.0001 1-acylglycerol-3P-7-tetrade + 0.0001 1-acylglycerol-3P-8,11,14,17-eico + 0.0001 1-acylglycerol-3P-8,11-eico + 0.0001 1-acylglycerol-3P-9,12,15,18,21-tetra + 0.0001 1-acylglycerol-3P-9,12,15,18-tetraco + 0.0001 1-acylglycerol-3P-9-eicose + 0.0001 1-acylglycerol-3P-9-heptade + 0.0001 1-acylglycerol-3P-9-octade + 0.0001 1-acylglycerol-3P-9-tetrade + 0.0521 1-acylglycerol-3P-arach + 0.0217 1-acylglycerol-3P-cis-vac + 0.0023 1-acylglycerol-3P-dihomo-gamma + 0.0001 1-acylglycerol-3P-docosa + 0.0001 1-acylglycerol-3P-eico + 0.003 1-acylglycerol-3P-gamma-lin + 0.0001 1-acylglycerol-3P-heneico + 0.0001 1-acylglycerol-3P-heptade + 0.0001 1-acylglycerol-3P-hexacosa + 0.0001 1-acylglycerol-3P-hexecose + 0.0001 1-acylglycerol-3P-laur + 0.281 1-acylglycerol-3P-lin + 0.0119 1-acylglycerol-3P-linolen + 0.0024 1-acylglycerol-3P-myrist + 0.0001 1-acylglycerol-3P-nanode + 0.4226 1-acylglycerol-3P-ol + 0.12 1-acylglycerol-3P-palm + 0.0001 1-acylglycerol-3P-palmn + 0.0001 1-acylglycerol-3P-pentade + 0.0384 1-acylglycerol-3P-stea + 0.0001 1-acylglycerol-3P-tetraco + 0.0001 1-acylglycerol-3P-trico + 0.0001 1-acylglycerol-3P-tridec → 1-acylglycerol-3P-bile-PC pool  (cytosol)

28. HMR_0686
   fatty acid-LD-TG2 pool → 0.0001 (10Z)-heptadecenoic acid + 0.0001 (11Z,14Z)-eicosadienoic acid + 0.0001 (11Z,14Z,17Z)-eicosatrienoic acid + 0.0001 (13Z)-eicosenoic acid + 0.0001 (13Z)-octadecenoic acid + 0.0001 (13Z,16Z)-docosadienoic acid + 0.0016 (4Z,7Z,10Z,13Z,16Z)-DPA + 0.0001 (6Z,9Z)-octadecadienoic acid + 0.0001 (6Z,9Z,12Z,15Z,18Z)-TPA + 0.0001 (6Z,9Z,12Z,15Z,18Z,21Z)-THA + 0.0001 (7Z)-octadecenoic acid + 0.0001 (7Z)-tetradecenoic acid + 0.0001 (9E)-tetradecenoic acid + 0.0001 (9Z,12Z,15Z,18Z)-TTA + 0.0001 (9Z,12Z,15Z,18Z,21Z)-TPA + 0.0001 10,13,16,19-docosatetraenoic acid + 0.0001 10,13,16-docosatriynoic acid + 0.0001 12,15,18,21-tetracosatetraenoic acid + 0.0001 13,16,19-docosatrienoic acid + 0.0001 7-palmitoleic acid + 0.0001 8,11-eicosadienoic acid + 0.0001 9-eicosenoic acid + 0.0001 9-heptadecylenic acid + 0.0032 adrenic acid + 0.0521 arachidonate + 0.0001 behenic acid + 0.0001 cerotic acid + 0.0001 cis-cetoleic acid + 0.0001 cis-erucic acid + 0.0001 cis-gondoic acid + 0.0217 cis-vaccenic acid + 0.0081 DHA + 0.0023 dihomo-gamma-linolenate + 0.0018 DPA + 0.0001 eicosanoate + 0.0001 elaidate + 0.0003 EPA + 0.003 gamma-linolenate + 0.0001 henicosanoic acid + 0.0001 lauric acid + 0.0001 lignocerate + 0.281 linoleate + 0.0119 linolenate + 0.0001 margaric acid + 0.0001 mead acid + 0.0024 myristic acid + 0.0001 nervonic acid + 0.0001 nonadecylic acid + 0.4226 oleate + 0.0001 omega-3-arachidonic acid + 0.12 palmitate + 0.0229 palmitolate + 0.0001 pentadecylic acid + 0.0001 physeteric acid + 0.0384 stearate + 0.0025 stearidonic acid + 0.0001 tricosanoic acid + 0.0001 tridecylic acid + 0.0001 ximenic acid  (cytosol)

29. HMR_0687
   fatty acid-LD-TG3 pool → 0.0001 (10Z)-heptadecenoic acid + 0.0001 (11Z,14Z)-eicosadienoic acid + 0.0001 (11Z,14Z,17Z)-eicosatrienoic acid + 0.0001 (13Z)-eicosenoic acid + 0.0001 (13Z)-octadecenoic acid + 0.0001 (13Z,16Z)-docosadienoic acid + 0.0011 (4Z,7Z,10Z,13Z,16Z)-DPA + 0.0001 (6Z,9Z)-octadecadienoic acid + 0.0001 (6Z,9Z,12Z,15Z,18Z)-TPA + 0.0001 (6Z,9Z,12Z,15Z,18Z,21Z)-THA + 0.0001 (7Z)-octadecenoic acid + 0.0001 (7Z)-tetradecenoic acid + 0.0001 (9E)-tetradecenoic acid + 0.0001 (9Z,12Z,15Z,18Z)-TTA + 0.0001 (9Z,12Z,15Z,18Z,21Z)-TPA + 0.0001 10,13,16,19-docosatetraenoic acid + 0.0001 10,13,16-docosatriynoic acid + 0.0001 12,15,18,21-tetracosatetraenoic acid + 0.0001 13,16,19-docosatrienoic acid + 0.0001 7-palmitoleic acid + 0.0001 8,11-eicosadienoic acid + 0.0001 9-eicosenoic acid + 0.0001 9-heptadecylenic acid + 0.0022 adrenic acid + 0.0264 arachidonate + 0.0001 behenic acid + 0.0001 cerotic acid + 0.0001 cis-cetoleic acid + 0.0001 cis-erucic acid + 0.0001 cis-gondoic acid + 0.0194 cis-vaccenic acid + 0.0221 DHA + 0.0141 dihomo-gamma-linolenate + 0.0038 DPA + 0.0001 eicosanoate + 0.0001 elaidate + 0.0035 EPA + 0.0081 gamma-linolenate + 0.0001 henicosanoic acid + 0.0001 lauric acid + 0.0001 lignocerate + 0.278 linoleate + 0.0023 linolenate + 0.0001 margaric acid + 0.0001 mead acid + 0.003 myristic acid + 0.0001 nervonic acid + 0.0001 nonadecylic acid + 0.4519 oleate + 0.0001 omega-3-arachidonic acid + 0.0849 palmitate + 0.014 palmitolate + 0.0001 pentadecylic acid + 0.0001 physeteric acid + 0.0584 stearate + 0.0026 stearidonic acid + 0.0001 tricosanoic acid + 0.0001 tridecylic acid + 0.0001 ximenic acid  (cytosol)

30. HMR_0689
   fatty acid-LD-PE pool → 0.0005 (10Z)-heptadecenoic acid + 0.0005 (11Z,14Z)-eicosadienoic acid + 0.0005 (11Z,14Z,17Z)-eicosatrienoic acid + 0.0005 (13Z)-eicosenoic acid + 0.0005 (13Z)-octadecenoic acid + 0.0005 (13Z,16Z)-docosadienoic acid + 0.0052 (4Z,7Z,10Z,13Z,16Z)-DPA + 0.0005 (6Z,9Z)-octadecadienoic acid + 0.0005 (6Z,9Z,12Z,15Z,18Z)-TPA + 0.0005 (6Z,9Z,12Z,15Z,18Z,21Z)-THA + 0.0005 (7Z)-octadecenoic acid + 0.0005 (7Z)-tetradecenoic acid + 0.0005 (9E)-tetradecenoic acid + 0.0005 (9Z,12Z,15Z,18Z)-TTA + 0.0005 (9Z,12Z,15Z,18Z,21Z)-TPA + 0.0005 10,13,16,19-docosatetraenoic acid + 0.0005 10,13,16-docosatriynoic acid + 0.0005 12,15,18,21-tetracosatetraenoic acid + 0.0005 13,16,19-docosatrienoic acid + 0.0005 7-palmitoleic acid + 0.0005 8,11-eicosadienoic acid + 0.0005 9-eicosenoic acid + 0.0005 9-heptadecylenic acid + 0.0007 adrenic acid + 0.2125 arachidonate + 0.0005 behenic acid + 0.0005 cerotic acid + 0.0005 cis-cetoleic acid + 0.0005 cis-erucic acid + 0.0005 cis-gondoic acid + 0.0285 cis-vaccenic acid + 0.0459 DHA + 0.0411 dihomo-gamma-linolenate + 0.0067 DPA + 0.0005 eicosanoate + 0.0005 elaidate + 0.0221 EPA + 0.0011 gamma-linolenate + 0.0005 henicosanoic acid + 0.0005 lauric acid + 0.0005 lignocerate + 0.1312 linoleate + 0.0166 linolenate + 0.0005 margaric acid + 0.0005 mead acid + 0.0319 myristic acid + 0.0005 nervonic acid + 0.0005 nonadecylic acid + 0.0619 oleate + 0.0163 omega-3-arachidonic acid + 0.1243 palmitate + 0.0327 palmitolate + 0.0005 pentadecylic acid + 0.0005 physeteric acid + 0.1983 stearate + 0.0025 stearidonic acid + 0.0005 tricosanoic acid + 0.0005 tridecylic acid + 0.0005 ximenic acid  (cytosol)

31. HMR_0690
   fatty acid-LD-PS pool → 0.0005 (10Z)-heptadecenoic acid + 0.0005 (11Z,14Z)-eicosadienoic acid + 0.0005 (11Z,14Z,17Z)-eicosatrienoic acid + 0.0005 (13Z)-eicosenoic acid + 0.0005 (13Z)-octadecenoic acid + 0.0005 (13Z,16Z)-docosadienoic acid + 0.0055 (4Z,7Z,10Z,13Z,16Z)-DPA + 0.0005 (6Z,9Z)-octadecadienoic acid + 0.0005 (6Z,9Z,12Z,15Z,18Z)-TPA + 0.0005 (6Z,9Z,12Z,15Z,18Z,21Z)-THA + 0.0005 (7Z)-octadecenoic acid + 0.0005 (7Z)-tetradecenoic acid + 0.0005 (9E)-tetradecenoic acid + 0.0005 (9Z,12Z,15Z,18Z)-TTA + 0.0005 (9Z,12Z,15Z,18Z,21Z)-TPA + 0.0005 10,13,16,19-docosatetraenoic acid + 0.0005 10,13,16-docosatriynoic acid + 0.0005 12,15,18,21-tetracosatetraenoic acid + 0.0005 13,16,19-docosatrienoic acid + 0.0005 7-palmitoleic acid + 0.0005 8,11-eicosadienoic acid + 0.0005 9-eicosenoic acid + 0.0005 9-heptadecylenic acid + 0.0043 adrenic acid + 0.2005 arachidonate + 0.0005 behenic acid + 0.0005 cerotic acid + 0.0005 cis-cetoleic acid + 0.0005 cis-erucic acid + 0.0005 cis-gondoic acid + 0.0131 cis-vaccenic acid + 0.0931 DHA + 0.0089 dihomo-gamma-linolenate + 0.0329 DPA + 0.0005 eicosanoate + 0.0005 elaidate + 0.0286 EPA + 0.0011 gamma-linolenate + 0.0005 henicosanoic acid + 0.0005 lauric acid + 0.0005 lignocerate + 0.0177 linoleate + 0.0035 linolenate + 0.0005 margaric acid + 0.0005 mead acid + 0.0055 myristic acid + 0.0005 nervonic acid + 0.0005 nonadecylic acid + 0.0323 oleate + 0.0174 omega-3-arachidonic acid + 0.0337 palmitate + 0.0058 palmitolate + 0.0005 pentadecylic acid + 0.0005 physeteric acid + 0.4731 stearate + 0.0025 stearidonic acid + 0.0005 tricosanoic acid + 0.0005 tridecylic acid + 0.0005 ximenic acid  (cytosol)

32. HMR_0691
   fatty acid-LD-PI pool → 0.0005 (10Z)-heptadecenoic acid + 0.0005 (11Z,14Z)-eicosadienoic acid + 0.0005 (11Z,14Z,17Z)-eicosatrienoic acid + 0.0005 (13Z)-eicosenoic acid + 0.0005 (13Z)-octadecenoic acid + 0.0005 (13Z,16Z)-docosadienoic acid + 0.0124 (4Z,7Z,10Z,13Z,16Z)-DPA + 0.0005 (6Z,9Z)-octadecadienoic acid + 0.0005 (6Z,9Z,12Z,15Z,18Z)-TPA + 0.0005 (6Z,9Z,12Z,15Z,18Z,21Z)-THA + 0.0005 (7Z)-octadecenoic acid + 0.0005 (7Z)-tetradecenoic acid + 0.0005 (9E)-tetradecenoic acid + 0.0005 (9Z,12Z,15Z,18Z)-TTA + 0.0005 (9Z,12Z,15Z,18Z,21Z)-TPA + 0.0005 10,13,16,19-docosatetraenoic acid + 0.0005 10,13,16-docosatriynoic acid + 0.0005 12,15,18,21-tetracosatetraenoic acid + 0.0005 13,16,19-docosatrienoic acid + 0.0005 7-palmitoleic acid + 0.0005 8,11-eicosadienoic acid + 0.0005 9-eicosenoic acid + 0.0005 9-heptadecylenic acid + 0.0031 adrenic acid + 0.2118 arachidonate + 0.0005 behenic acid + 0.0005 cerotic acid + 0.0005 cis-cetoleic acid + 0.0005 cis-erucic acid + 0.0005 cis-gondoic acid + 0.0266 cis-vaccenic acid + 0.0269 DHA + 0.0228 dihomo-gamma-linolenate + 0.0101 DPA + 0.0005 eicosanoate + 0.0005 elaidate + 0.0043 EPA + 0.0012 gamma-linolenate + 0.0005 henicosanoic acid + 0.0005 lauric acid + 0.0005 lignocerate + 0.0678 linoleate + 0.0019 linolenate + 0.0005 margaric acid + 0.0005 mead acid + 0.0056 myristic acid + 0.0005 nervonic acid + 0.0005 nonadecylic acid + 0.136 oleate + 0.0179 omega-3-arachidonic acid + 0.0678 palmitate + 0.0053 palmitolate + 0.0005 pentadecylic acid + 0.0005 physeteric acid + 0.3553 stearate + 0.0027 stearidonic acid + 0.0005 tricosanoic acid + 0.0005 tridecylic acid + 0.0005 ximenic acid  (cytosol)

33. HMR_1185
   4(R)-hydroxy-dodec-(6Z)-enoate + CoA → (2E)-dodecenoyl-CoA + 2 H+ + O2  (mitochondria)

34. HMR_1227
   4(S)-hydroxy-dodec-(6Z)-enoate + CoA → (2E)-dodecenoyl-CoA + 2 H+ + O2  (mitochondria)

35. HMR_5233
   HDL remnant → 2 apoA1 + 20 cholesterol + 160 cholesterol-ester pool + 90 PC-LD pool + 25 PE-LD pool + 30 PS-LD pool + 75 SM pool  (lysosome)

36. HMR_5234
   2 apoA1 + 20 cholesterol + 160 cholesterol-ester pool + 90 PC-LD pool + 25 PE-LD pool + 30 PS-LD pool + 75 SM pool → HDL  (endoplasmic reticulum)

37. HMR_5238
   LDL remnant → 25 2-lysolecithin pool + apoB100 + 110 CDP-diacylglycerol-LD-PI pool + 680 cholesterol + 1515 cholesterol-ester pool + 425 PC-LD pool + 30 PE-LD pool + 160 SM pool  (lysosome)

38. HMR_5239
   25 2-lysolecithin pool + apoB100 + 110 CDP-diacylglycerol-LD-PI pool + 680 cholesterol + 1515 cholesterol-ester pool + 425 PC-LD pool + 30 PE-LD pool + 160 SM pool → LDL  (endoplasmic reticulum)

39. HMR_5243
   VLDL remnant → 165 2-lysolecithin pool + apoB100 + 7 apoE + 500 cholesterol + 1645 cholesterol-ester pool + 2165 PC-LD pool + 185 PE-LD pool + PI pool + 755 SM pool  (lysosome)

40. HMR_5244
   165 2-lysolecithin pool + apoB100 + 7 apoE + 500 cholesterol + 1645 cholesterol-ester pool + 2165 PC-LD pool + 185 PE-LD pool + PI pool + 755 SM pool + 10385 TAG-LD pool → VLDL  (endoplasmic reticulum)

41. HMR_5247
   chylomicron remnant [lysosome] → 2-lysolecithin pool [lysosome] + apoB48 [lysosome] + apoE [lysosome] + 2 cholesterol [lysosome] + 3 cholesterol-ester pool [lysosome] + PC-LD pool [lysosome] + PE-LD pool [lysosome] + PI pool [lysosome] + PS-LD pool [lysosome] + SM pool [cytosol] + 90 TAG-LD pool [lysosome]

42. HMR_5257
   fatty acid-LD-PC pool → 0.0005 (10Z)-heptadecenoic acid + 0.0005 (11Z,14Z)-eicosadienoic acid + 0.0005 (11Z,14Z,17Z)-eicosatrienoic acid + 0.0005 (13Z)-eicosenoic acid + 0.0005 (13Z)-octadecenoic acid + 0.0005 (13Z,16Z)-docosadienoic acid + 0.0039 (4Z,7Z,10Z,13Z,16Z)-DPA + 0.0005 (6Z,9Z)-octadecadienoic acid + 0.0005 (6Z,9Z,12Z,15Z,18Z)-TPA + 0.0005 (6Z,9Z,12Z,15Z,18Z,21Z)-THA + 0.0005 (7Z)-octadecenoic acid + 0.0005 (7Z)-tetradecenoic acid + 0.0005 (9E)-tetradecenoic acid + 0.0005 (9Z,12Z,15Z,18Z)-TTA + 0.0005 (9Z,12Z,15Z,18Z,21Z)-TPA + 0.0005 10,13,16,19-docosatetraenoic acid + 0.0005 10,13,16-docosatriynoic acid + 0.0005 12,15,18,21-tetracosatetraenoic acid + 0.0005 13,16,19-docosatrienoic acid + 0.0005 7-palmitoleic acid + 0.0005 8,11-eicosadienoic acid + 0.0005 9-eicosenoic acid + 0.0005 9-heptadecylenic acid + 0.0011 adrenic acid + 0.0709 arachidonate + 0.0005 behenic acid + 0.0005 cerotic acid + 0.0005 cis-cetoleic acid + 0.0005 cis-erucic acid + 0.0005 cis-gondoic acid + 0.0271 cis-vaccenic acid + 0.0252 DHA + 0.0228 dihomo-gamma-linolenate + 0.0056 DPA + 0.0005 eicosanoate + 0.0005 elaidate + 0.0109 EPA + 0.0036 gamma-linolenate + 0.0005 henicosanoic acid + 0.0005 lauric acid + 0.0005 lignocerate + 0.2479 linoleate + 0.0047 linolenate + 0.0005 margaric acid + 0.0005 mead acid + 0.0054 myristic acid + 0.0005 nervonic acid + 0.0005 nonadecylic acid + 0.1143 oleate + 0.0178 omega-3-arachidonic acid + 0.2781 palmitate + 0.0105 palmitolate + 0.0005 pentadecylic acid + 0.0005 physeteric acid + 0.1271 stearate + 0.0026 stearidonic acid + 0.0005 tricosanoic acid + 0.0005 tridecylic acid + 0.0005 ximenic acid  (endoplasmic reticulum)

43. HMR_9022
   TAG-extraction → 0.5 TAG-chylomicron pool + 0.5 TAG-VLDL pool  (extracellular)

Subsystem: Pool reactions